One subsystem of AGORA 1.03 Delftia acidovorans SPH-1, a genome-scale metabolic model of Delftia acidovorans SPH-1: 30 reactions and 15 genes.

reaction | equation | compartment | EC | gene rule | PMID
3-deoxy-D-manno-octulosonic-acid 8-phosphate synthease, reversible | D-Arabinose 5-phosphate + Water + Phosphoenolpyruvate <-> 3-Deoxy-D-manno-octulosonate 8-phosphate + hydrogenphosphate | cytosol | - | g.1274.peg.4955 | -
3-deoxy-manno-octulosonate-8-phosphatase | Water + 3-Deoxy-D-manno-octulosonate 8-phosphate -> 3-Deoxy-D-manno-2-octulosonate + hydrogenphosphate | cytosol | 3.1.3.45 | g.1274.peg.5218 | -
3-deoxy-manno-octulosonate cytidylyltransferase | CTP + 3-Deoxy-D-manno-2-octulosonate -> CMP-3-deoxy-D-manno-octulosonate + Diphosphate | cytosol | 2.7.7.38 | g.1274.peg.2115 or g.1274.peg.4442 | -
3-deoxy-D-manno-octulosonic acid transferase | CMP-3-deoxy-D-manno-octulosonate + KDO-lipid IV(A) <-> CMP + proton + KDO(2)-lipid IV(A) | cytosol | - | g.1274.peg.3072 | -
Endotoxin Synthesis (lauroyl transferase) | Dodecanoyl-ACP (n-C12:0ACP) + KDO(2)-lipid IV(A) -> acyl carrier protein + KDO(2)-lipid IV(A) with laurate | cytosol | 2.3.1.241 | g.1274.peg.5096 or g.1274.peg.5801 | -
Endotoxin Synthesis (myristoyl transferase) | KDO(2)-lipid IV(A) with laurate + Myristoyl-ACP (n-C14:0ACP) -> acyl carrier protein + KDO(2)-lipid (A) | cytosol | 2.3.1.243 | unknown gene | -
heptosyltransferase I (LPS core synthesis) | ADP-L-glycero-D-manno-heptose + KDO(2)-lipid (A) -> ADP + proton + heptosyl-kdo2-lipidA | cytosol | 2.4 | unknown gene | -
heptosyltransferase II (LPS core synthesis) | ADP-L-glycero-D-manno-heptose + heptosyl-kdo2-lipidA -> ADP + proton + heptosyl-heptosyl-kdo2-lipidA | cytosol | 2 | g.1274.peg.3411 | -
LPS heptose kinase I (LPS core synthesis) | ATP + heptosyl-heptosyl-kdo2-lipidA -> ADP + proton + phospho-heptosyl-heptosyl-kdo2-lipidA | cytosol | - | unknown gene | -
heptosyltransferase III (LPS core synthesis) | ADP-L-glycero-D-manno-heptose + phospho-heptosyl-heptosyl-kdo2-lipidA -> ADP + proton + heptosyl-phospho-heptosyl-heptosyl-kdo2-lipidA | cytosol | - | unknown gene | -
LPS heptose kinase II (LPS core synthesis) | ATP + heptosyl-phospho-heptosyl-heptosyl-kdo2-lipidA -> ADP + proton + phospho-heptosyl-phospho-heptosyl-heptosyl-kdo2-lipidA | cytosol | - | unknown gene | -
3-deoxy-D-manno-octulosonic acid transferase III (LPS core biosynthesis) | CMP-3-deoxy-D-manno-octulosonate + phospho-heptosyl-phospho-heptosyl-heptosyl-kdo2-lipidA -> CMP + proton + kdo-phospho-heptosyl-phospho-heptosyl-heptosyl-kdo2-lipidA | cytosol | - | unknown gene | -
rhamnosyltransferase I (LPS core biosynthesis) | dTDP-L-rhamnose + kdo-phospho-heptosyl-phospho-heptosyl-heptosyl-kdo2-lipidA -> dTDP + proton + inner core oligosaccharide lipid A (E coli) | cytosol | - | unknown gene | -
glucosyltransferase I (LPS core synthesis) | inner core oligosaccharide lipid A (E coli) + UDPglucose -> glucosyl-inner core oligosaccharide lipid A + proton + UDP | cytosol | - | unknown gene | -
galactosyltransferase I (LPS core synthesis) | glucosyl-inner core oligosaccharide lipid A + UDPglucose -> galactosyl-glucosyl-inner core oligosaccharide lipid A + proton + UDP | cytosol | - | unknown gene | -
glucosyltransferase II (LPS core synthesis) | galactosyl-glucosyl-inner core oligosaccharide lipid A + UDPglucose -> glucosyl-galactosyl-glucosyl-inner core oligosaccharide lipid A + proton + UDP | cytosol | - | unknown gene | -
glucosyltransferase III (LPS core synthesis) | glucosyl-galactosyl-glucosyl-inner core oligosaccharide lipid A + UDPglucose -> glucosyl-glucosyl-galactosyl-glucosyl-inner core oligosaccharide lipid A + proton + UDP | cytosol | - | unknown gene | -
heptosyltransferase IV (LPS core synthesis) | ADP-L-glycero-D-manno-heptose + glucosyl-glucosyl-galactosyl-glucosyl-inner core oligosaccharide lipid A -> ADP + core oligosaccharide lipid A + proton | cytosol | 2.4.1.56 | unknown gene | -
3-deoxy-D-manno-octulosonic acid transferase | CMP-3-deoxy-D-manno-octulosonate + 2,3,23-Tetrakis(beta-hydroxymyristoyl)-D-glucosaminyl-1,6-beta-D-glucosamine 1,4-bisphosphate -> CMP + proton + KDO-lipid IV(A) | cytosol | 2.4.99.12 | g.1274.peg.3072 | -
sedoheptulose 7-phosphate isomerase (reversible) | Sedoheptulose 7-phosphate <-> D-Glycero-D-manno-heptose 7-phosphate | cytosol | - | unknown gene | -
D-glycero-D-manno-heptose 7-phosphate kinase | ATP + D-Glycero-D-manno-heptose 7-phosphate -> ADP + D-Glycero-D-manno-heptose 1,7-bisphosphate + proton | cytosol | - | unknown gene | -
D-glycero-D-manno-heptose 1,7-bisphosphate phosphatase | D-Glycero-D-manno-heptose 1,7-bisphosphate + Water -> D-Glycero-D-manno-heptose 1-phosphate + hydrogenphosphate | cytosol | - | g.1274.peg.415 | -
D-glycero-D-manno-hepose 1-phosphate adenyltransferase | ATP + D-Glycero-D-manno-heptose 1-phosphate + proton -> ADP-D-glycero-D-manno-heptose + Diphosphate | cytosol | 2.7.7.70 | unknown gene | -
ADP-D-glycero-D-manno-heptose epimerase | ADP-D-glycero-D-manno-heptose -> ADP-L-glycero-D-manno-heptose | cytosol | 5.1.3.20 | unknown gene | -
dTDP-4-dehydrorhamnose reductase, reversible | dTDP-4-dehydro-6-deoxy-L-mannose(2-) + proton + Nicotinamide adenine dinucleotide phosphate - reduced <-> dTDP-L-rhamnose + Nicotinamide adenine dinucleotide phosphate | cytosol | - | g.1274.peg.878 or g.1274.peg.878 | -
UDP-3-O-acetylglucosamine deacetylase | Water + UDP-3-O-(3-hydroxytetradecanoyl)-N-acetylglucosamine -> acetate + UDP-3-O-(3-hydroxytetradecanoyl)-D-glucosamine | cytosol | 3.5.1.108 | g.1274.peg.452 | -
UDP-3-O-(3-hydroxymyristoyl)glucosamine acyltransferase | (R)-3-Hydroxytetradecanoyl-[acyl-carrier protein] + UDP-3-O-(3-hydroxytetradecanoyl)-D-glucosamine -> acyl carrier protein + proton + UDP-2,3-bis(3-hydroxytetradecanoyl)glucosamine | cytosol | 2.3.1.191 | g.1274.peg.4908 | -
Lipid A disaccaride synthase | 2,3-Bis(3-hydroxytetradecanoyl)-beta-D-glucosaminyl 1-phosphate + UDP-2,3-bis(3-hydroxytetradecanoyl)glucosamine -> proton + Lipid A Disaccharide + UDP | cytosol | 2.4.1.182 | g.1274.peg.4567 | -
Tetraacyldisaccharide 4kinase | ATP + Lipid A Disaccharide -> ADP + proton + 2,3,23-Tetrakis(beta-hydroxymyristoyl)-D-glucosaminyl-1,6-beta-D-glucosamine 1,4-bisphosphate | cytosol | 2.7.1.130 | g.1274.peg.2612 | -
UDP-sugar hydrolase | Water + UDP-2,3-bis(3-hydroxytetradecanoyl)glucosamine -> 2 proton + 2,3-Bis(3-hydroxytetradecanoyl)-beta-D-glucosaminyl 1-phosphate + UMP | cytosol | 3.6.1.54 | g.1274.peg.1309 | -

Genes: g.1274.peg.3072, g.1274.peg.5096, g.1274.peg.5801, g.1274.peg.415, g.1274.peg.3411, g.1274.peg.2115, g.1274.peg.4442, g.1274.peg.5218, g.1274.peg.4955, g.1274.peg.4567, g.1274.peg.878, g.1274.peg.2612, g.1274.peg.4908, g.1274.peg.452, g.1274.peg.1309

Subsystem: Lipopolysaccharide biosynthesis